Streptomycin biosynthesis in Latilactobacillus sakei
Subsystem of Lactobacillus sakei strain RI-404 (Tjmoutinho/Lactobacillus), a genome-scale metabolic model of Latilactobacillus sakei. It holds 7 reactions and 9 genes.
The model file names no subsystems; reactions are grouped by the subsystem or pathway that their identifiers have in BiGG, VMH, KEGG or MetaCyc, so a group may be only a fragment of its pathway.

- Glucose-1-phosphate + TTP <-> PPi + dTDPglucose in the cytosol. dTTP:alpha-D-glucose-1-phosphate thymidylyltransferase (EC 2.7.7.24), encoded by 1599__SBML_DOT(SBML_DOT__peg_._641.
- dTDPglucose -> H2O + dTDP-4-oxo-6-deoxy-D-glucose in the cytosol. dTDPglucose 4,6-hydro-lyase (EC 4.2.1.46), encoded by 1599__SBML_DOT(SBML_DOT__peg_._643 or 1599__SBML_DOT(SBML_DOT__peg_._656.
- dTDP-4-oxo-6-deoxy-D-glucose <-> dTDP-4-oxo-L-rhamnose in the cytosol. dTDP-4-dehydro-6-deoxy-D-glucose 3,5-epimerase (EC 5.1.3.13), encoded by 1599__SBML_DOT(SBML_DOT__peg_._642.
- NADP + dTDP-rhamnose <-> NADPH + H+ + dTDP-4-oxo-L-rhamnose in the cytosol. dTDP-6-deoxy-L-mannose:NADP+ 4-oxidoreductase (EC 1.1.1.133), encoded by 1599__SBML_DOT(SBML_DOT__peg_._644 or 1599__SBML_DOT(SBML_DOT__peg_._644.
- H2O + Inositol 3-phosphate -> Phosphate + L-Inositol in the cytosol. 1D-myo-Inositol 3-phosphate phosphohydrolase (EC 3.1.3.25), encoded by 1599__SBML_DOT(SBML_DOT__peg_._1814.
- ATP + Streptomycin <-> ADP + Streptomycin 6-phosphate in the cytosol. ATP:streptomycin 6-phosphotransferase (EC 2.7.1.72), encoded by 1599__SBML_DOT(SBML_DOT__peg_._1147.
- ATP + D-Glucose <-> ADP + H+ + D-glucose-6-phosphate in the cytosol. ATP:D-glucose 6-phosphotransferase (EC 2.7.1.1, 2.7.1.2), encoded by 1599__SBML_DOT(SBML_DOT__peg_._1564.